Tyrosine metabolism in Homo sapiens
Subsystem of blankName (bsc-life/mteapy), a genome-scale metabolic model of Homo sapiens. It holds 81 reactions and 60 genes.

1. L-phenylalanine carboxy-lyase (phenylethylamine-forming), EC 4.1.1.28
   H+ + phenylalanine -> CO2 + phenethylamine  (cytosol)
   Genes: DDC
   Rhea 19717; KEGG R00699; MetaNetX MNXR102650

2. Phenethylamine:oxygen oxidoreductase (deaminating), EC 1.4.3.4, 1.4.3.21
   H2O + O2 + phenethylamine -> H+ + H2O2 + NH3 + phenylacetaldehyde  (cytosol)
   Genes: AOC1 or MAOB or AOC3 or AOC2 or MAOA
   Rhea 25265; KEGG R02613; MetaNetX MNXR102461

3. Phenylacetaldehyde:NAD+ oxidoreductase, EC 1.2.1.5, 1.2.1.39
   H2O + NAD+ + phenylacetaldehyde -> 2 H+ + NADH + phenylacetate  (cytosol)
   Genes: ALDH3B1 or ALDH3A1 or ALDH3B2 or ALDH1A3
   Evidence: PMID 15230339
   Rhea 21392; KEGG R02536; MetaNetX MNXR95743

4. Aldehyde:NADP+ oxidoreductase, EC 1.2.1.5
   2 H+ + NADPH + phenylacetate <-> H2O + NADP+ + phenylacetaldehyde  (cytosol)
   Genes: ALDH3B1 or ALDH3A1 or ALDH3B2 or ALDH1A3
   Evidence: PMID 17379813, 18621017
   KEGG R02537; MetaNetX MNXR95742

5. Formation of Tyraminium
   H+ + NADPH + O2 + phenethylamine -> H2O + NADP+ + tyramine  (cytosol)
   Evidence: PMID 23683503

6. MAR08535, EC 2.8.2.1
   PAPS + tyramine -> H+ + PAP + tyramine-O-sulfate  (cytosol)
   Genes: SULT1A1 or SULT1A2 or SULT1A4 or SULT1A3
   MetaNetX MNXR104984

7. Formation of Dopamine
   H+ + NADPH + O2 + tyramine -> dopamine + H2O + NADP+  (cytosol)
   Evidence: PMID 23683503

8. MAR07689, EC 2.8.2.1
   dopamine + PAPS -> dopamine-3-O-sulfate + H+ + PAP  (cytosol)
   Genes: SULT1A1 or SULT1A2 or SULT1A4 or SULT1A3
   MetaNetX MNXR97755

9. Dopamine 4-O-Sulfotransferase, EC 2.8.2.1
   dopamine + PAPS -> H+ + PAP + Dopamine 4-O-Sulphate  (cytosol)
   Genes: SULT1A1 or SULT1A3
   Evidence: PMID 23683503

10. Dopamine 4-O-Glucuronidation, EC 2.4.1.17
   dopamine + UDP-glucuronate -> H+ + UDP + Dopamine-4-O-Glucuronide  (cytosol)
   Genes: (CHPF and CHSY1) or CSGALNACT1 or CSGALNACT2 or CHSY3
   Evidence: PMID 19116261

11. Dopamine 3-O-Glucuronidation, EC 2.4.1.17
   dopamine + UDP-glucuronate -> H+ + UDP + Dopamine-3-O-Glucuronide  (cytosol)
   Genes: (CHPF and CHSY1) or CSGALNACT1 or CSGALNACT2 or CHSY3
   Evidence: PMID 23683503

12. Tyrosinase: Dopamine Oxidation, EC 1.14.18.1
   2 dopamine + O2 -> 2 dopamine-O-quinone + 2 H2O  (cytosol)
   Genes: TYR
   Evidence: PMID 10563835

13. Dopamine-O-Quinone Oxidase
   dopamine-O-quinone + H2O2 -> H2O + 6-Hydroxydopamine-Quinone  (cytosol)
   Evidence: PMID 10563835

14. Dopamine-O-Quinone Cysteine Addition
   cysteine + dopamine-O-quinone -> 5-S-Cysteinyldopamine  (cytosol)
   Evidence: PMID 9952424

15. MAR04702, EC 4.1.1.-
   homogentisate + NADPH + O2 -> CO2 + gentisate aldehyde + H2O + NADP+  (cytosol)
   KEGG R02518; MetaNetX MNXR107561

16. Gentisate aldehyde:NAD+ oxidoreductase, EC 1.2.1.29
   gentisate aldehyde + H2O + NAD+ -> 2,5-dihydroxybenzoate + 2 H+ + NADH  (cytosol)
   Genes: AOX1
   Evidence: PMID 11569919, 16143537
   KEGG R02655; MetaNetX MNXR105348

17. MAR04704, EC 1.2.3.1
   gentisate aldehyde + H2O + O2 -> 2,5-dihydroxybenzoate + H+ + H2O2  (cytosol)
   Genes: AOX1
   Evidence: PMID 11569919, 16143537
   KEGG R02657; MetaNetX MNXR105349

18. NADPH:oxygen oxidoreductase, EC 1.11.1.-, 1.6.3.1
   H+ + NADPH + O2 -> H2O2 + NADP+  (cytosol)
   Genes: DUOX1 or DUOX2
   Rhea 11261, 11260; KEGG R07172; MetaNetX MNXR100492

19. MAR08094
   noradrenaline + PAPS -> H+ + norepinephrine sulfate + PAP  (cytosol)
   Genes: SULT1A3
   MetaNetX MNXR102016

20. methylamine:oxygen oxidoreductase (deaminating) (copper-containing), EC 1.4.3.6, 1.4.3.21, 1.4.3.22
   H2O + methylamine + O2 -> formaldehyde + H+ + H2O2 + NH3  (cytosol)
   Genes: AOC1 or AOC3 or AOC2
   Rhea 59420; KEGG R06154; MetaNetX MNXR101406

21. S-(hydroxymethyl)glutathione formaldehyde-lyase (glutathione-forming), EC 4.4.1.22
   formaldehyde + GSH <-> hydroxymethylglutathione  (cytosol)
   Genes: HMGCL
   Rhea 22488; KEGG R06982; MetaNetX MNXR105462, MNXR99239

22. MAR08530, EC 1.1.1.1
   formaldehyde + GSH + NAD+ <-> formylglutathione + H+ + NADH  (cytosol)
   Genes: ADHFE1 or ADH6 or ADH1A or ADH7 or ADH1B or ADH5 or ADH4 or ADH1C
   MetaNetX MNXR99238

23. MAR08534, EC 2.8.2.1
   PAPS + triiodothyronine -> 3,5,3-triiodothyronine-4-sulfate + H+ + PAP  (cytosol)
   Genes: SULT1A1 or SULT1A2 or SULT1A4 or SULT1A3
   MetaNetX MNXR104937

24. L-tyrosine,tetrahydrobiopterin:oxygen oxidoreductase(3-hydroxylating), EC 1.14.16.2
   O2 + tetrahydrobiopterin + tyrosine -> 4alpha-hydroxytetrahydrobiopterin + L-dopa  (cytosol)
   Genes: TH
   Rhea 18201; KEGG R07212; MetaNetX MNXR104986

25. 3,4-dihydroxy-L-phenylalanine:oxygen oxidoreductase, EC 1.14.18.1
   2 L-dopa + O2 -> 2 H2O + 2 L-dopaquinone  (cytosol)
   Genes: TYR
   Rhea 34288, 34287; KEGG R00045; MetaNetX MNXR104992

26. 1,2-benzenediol:oxygen oxidoreductase, EC 1.14.18.1
   O2 + 2 tyrosine -> 2 L-dopa  (cytosol)
   Genes: TYR
   KEGG R00031; MetaNetX MNXR104991

27. MAR08630, EC 1.14.18.1
   2 4-coumarate + O2 -> 2 caffeate  (cytosol)
   Genes: TYR
   MetaNetX MNXR104663

28. Methylamine Oxidase, EC 1.4.3.6
   H2O + methylamine + O2 -> formaldehyde + H2O2 + NH4+  (cytosol)
   Genes: AOC1 or AOC3 or AOC2
   Evidence: PMID 11136547, 14715500, 9131641
   Rhea 59421, 59420; MetaNetX MNXR101406

29. Tyrosinase
   5,6-dihydroxyindole-2-carboxylate -> Melanin  (cytosol)
   Genes: TYRP1
   Evidence: PMID 9434945
   MetaNetX MNXR104987

30. Steryl-Sulfatase, EC 3.1.6.2
   H2O + 3,3-diiodo-L-thyronine-4-O-sulfate <-> H+ + sulfate + 3,3-diiodo-L-thyronine  (Golgi apparatus)
   Genes: STS
   Evidence: PMID 11861502, 2765556, 3988241, 7263841, 8767510

31. Steryl-Sulfatase, EC 3.1.6.2
   H2O + 3,5-diiodo-L-thyronine-4-O-sulfate <-> H+ + sulfate + 3,5-diiodo-L-thyronine  (Golgi apparatus)
   Genes: STS
   Evidence: PMID 11861502, 2765556, 3988241, 7263841, 8767510

32. Steryl-Sulfatase, EC 3.1.6.2
   H2O + 3-monoiodo-L-thyronine-4-O-sulfate <-> H+ + sulfate + 3-monoiodo-L-thyronine  (Golgi apparatus)
   Genes: STS
   Evidence: PMID 11861502, 2765556, 3988241, 7263841, 8767510

33. Steryl-Sulfatase, EC 3.1.6.2
   H2O + 3,3-diiodo-L-thyronine-4-O-sulfate <-> 3,3-diiodo-L-thyronine + H+ + sulfate  (endoplasmic reticulum)
   Genes: STS
   Evidence: PMID 11861502, 2765556, 3988241, 7263841, 8767510

34. Steryl-Sulfatase, EC 3.1.6.2
   H2O + 3,5-diiodo-L-thyronine-4-O-sulfate <-> 3,5-diiodo-L-thyronine + H+ + sulfate  (endoplasmic reticulum)
   Genes: STS
   Evidence: PMID 11861502, 2765556, 3988241, 7263841, 8767510

35. Steryl-Sulfatase, EC 3.1.6.2
   H2O + 3-monoiodo-L-thyronine-4-O-sulfate <-> 3-monoiodo-L-thyronine + H+ + sulfate  (endoplasmic reticulum)
   Genes: STS
   Evidence: PMID 11861502, 2765556, 3988241, 7263841, 8767510

36. Glucuronosyltransferase, EC 2.4.1.17
   UDP-glucuronate + 3,5,3,5-Tetraiodothyroacetate -> H+ + UDP + 3,5,3,5-Tetraiodothyroacetate-Beta-D-Glucuronoside  (cytosol)
   Genes: UGT1A1
   Evidence: PMID 3090812, 7364927, 8070342, 9633995

37. Glucuronosyltransferase, EC 2.4.1.17
   UDP-glucuronate + 3,5,3,5-Tetraiodothyroacetate -> H+ + UDP + 3,5,3,5-Tetraiodothyroacetate-Beta-D-Glucuronoside  (endoplasmic reticulum)
   Genes: UGT2B10 or UGT2B28 or UGT2B4 or UGT1A6 or UGT2B7 or UGT2B15 or UGT2B17 or UGT2B11 or UGT1A5 or UGT1A9 or UGT1A1 or UGT1A10 or UGT1A3 or UGT1A7 or UGT1A4
   Evidence: PMID 3090812, 7364927, 8070342, 9633995
   MetaNetX MNXR103486

38. Glucuronosyltransferase, EC 2.4.1.17
   UDP-glucuronate + 3,3,5-Triiodothyroacetate -> H+ + UDP + 3,3,5-Triiodothyroacetate-Beta-D-Glucuronoside  (cytosol)
   Genes: UGT1A1
   Evidence: PMID 2229315, 8070342, 9633995

39. Glucuronosyltransferase, EC 2.4.1.17
   UDP-glucuronate + 3,3,5-Triiodothyroacetate -> H+ + UDP + 3,3,5-Triiodothyroacetate-Beta-D-Glucuronoside  (endoplasmic reticulum)
   Genes: UGT2B10 or UGT2B28 or UGT2B4 or UGT1A6 or UGT2B7 or UGT2B15 or UGT2B17 or UGT2B11 or UGT1A5 or UGT1A9 or UGT1A1 or UGT1A10 or UGT1A3 or UGT1A7 or UGT1A4
   Evidence: PMID 2229315, 8070342, 9633995
   MetaNetX MNXR103487

40. Glucuronosyltransferase, EC 2.4.1.17
   UDP-glucuronate + 3,5,3-Triiodothyroacetate -> H+ + UDP + 3,5,3-Triiodothyroacetate-Beta-D-Glucuronoside  (cytosol)
   Genes: UGT1A1
   Evidence: PMID 2229315, 8070342, 9633995

41. Glucuronosyltransferase, EC 2.4.1.17
   UDP-glucuronate + 3,5,3-Triiodothyroacetate -> H+ + UDP + 3,5,3-Triiodothyroacetate-Beta-D-Glucuronoside  (endoplasmic reticulum)
   Genes: UGT2B10 or UGT2B28 or UGT2B4 or UGT1A6 or UGT2B7 or UGT2B15 or UGT2B17 or UGT2B11 or UGT1A5 or UGT1A9 or UGT1A1 or UGT1A10 or UGT1A3 or UGT1A7 or UGT1A4
   Evidence: PMID 2229315, 8070342, 9633995
   MetaNetX MNXR103489

42. Glucuronosyltransferase, EC 2.4.1.17
   UDP-glucuronate + 3,5-Diiodothyroacetate -> H+ + UDP + 3,5-Diiodothyroacetate-Beta-D-Glucuronoside  (cytosol)
   Genes: UGT1A1
   Evidence: PMID 2627761, 7410532, 8070342, 9633995

43. Glucuronosyltransferase, EC 2.4.1.17
   UDP-glucuronate + 3,5-Diiodothyroacetate -> H+ + UDP + 3,5-Diiodothyroacetate-Beta-D-Glucuronoside  (endoplasmic reticulum)
   Genes: UGT2B10 or UGT2B28 or UGT2B4 or UGT1A6 or UGT2B7 or UGT2B15 or UGT2B17 or UGT2B11 or UGT1A5 or UGT1A9 or UGT1A1 or UGT1A10 or UGT1A3 or UGT1A7 or UGT1A4
   Evidence: PMID 2627761, 7410532, 8070342, 9633995
   MetaNetX MNXR103490

44. Glutathione Transferase, EC 2.5.1.18
   GSH + L-dopaquinone <-> 5-S-glutathionyl-L-dopa  (peroxisome)
   Genes: GSTK1
   Evidence: PMID 10903891
   MetaNetX MNXR103572

45. Glutathione Transferase, EC 2.5.1.18
   GSH + adrenochrome <-> 5-S-glutathionyl-adrenochrome hydroquinone  (peroxisome)
   Genes: GSTK1
   Evidence: PMID 9038184, 9164836
   MetaNetX MNXR103691

46. Glutathione Transferase, EC 2.5.1.18
   GSH + noradrenochrome <-> 5-S-glutathionyl-noradrenochrome hydroquinone  (peroxisome)
   Genes: GSTK1
   Evidence: PMID 9038184, 9164836
   MetaNetX MNXR103692

47. Glutathione Transferase, EC 2.5.1.18
   GSH + L-dopachrome <-> 5-S-glutathionyl-dopachrome hydroquinone  (peroxisome)
   Genes: GSTK1
   Evidence: PMID 10903891
   MetaNetX MNXR103693

48. Glutathione Transferase, EC 2.5.1.18
   GSH + dopaminochrome <-> 5-S-glutathionyl-aminochrome reduced  (peroxisome)
   Genes: GSTK1
   Evidence: PMID 10783391, 12042665, 12618591, 12720545, 14742434, 1885604, 2034681, 2345169, 7587384, 7789971, 8276420, 8307579, 8473333, 8617495, 8703034, 9278457, 9396740, 9417084, 9480897, 9503014
   MetaNetX MNXR103694

49. Peroxidase, EC 1.11.1.7
   H2O2 + dopamine -> 2 H2O + dopamine-O-quinone  (lysosome)
   Genes: MPO or PRDX6
   Evidence: PMID 9164836
   MetaNetX MNXR103787

50. Peroxidase, EC 1.11.1.7
   H2O2 + dopamine -> 2 H2O + dopamine-O-quinone  (peroxisome)
   Evidence: PMID 9164836
   MetaNetX MNXR103787

51. Glutathione Transferase, EC 2.5.1.18
   GSH + dopamine-O-quinone <-> 5-S-glutathionyl-dopamine  (peroxisome)
   Genes: GSTK1
   Evidence: PMID 10903891, 9164836
   MetaNetX MNXR103648

52. Tyrosinase, EC 1.14.18.1
   O2 + hordenine -> H2O + N,N-dimethyldopaminequinone  (Golgi apparatus)
   Genes: TYR
   Evidence: PMID 10620346
   MetaNetX MNXR103839

53. Tyrosinase, EC 1.14.18.1
   O2 + hordenine -> H2O + N,N-dimethyldopaminequinone  (lysosome)
   Genes: TYR
   Evidence: PMID 10620346
   MetaNetX MNXR103839

54. Methionine Synthase, EC 2.1.1.13
   noradrenaline -> 5 H+ + noradrenochrome  (endoplasmic reticulum)
   MetaNetX MNXR104047

55. Acetylation of Tyrosine, EC 2.3.1.1
   acetyl-CoA + tyrosine -> CoA + H+ + N-Acetyl-Tyrosine  (mitochondria)
   Evidence: PMID 7705801, 2507878, 11005799

56. Alternative Route for Formation of Succinylacetone, from Fumarylacetoacetate
   fumarylacetoacetate + H+ + NADH -> NAD+ + Succinyl-Acetoacetate  (cytosol)
   Evidence: PMID 270706, 8790725, 12052898, 16448836, 7246125, 8776026

57. Alternative Route for Formation of Succinylacetone, from Succinyl-Acetoacetate
   H+ + Succinyl-Acetoacetate -> CO2 + Succinylacetone  (cytosol)
   Evidence: PMID 270706, 8790725, 12052898, 16448836, 7246125, 8776026

58. Alternative Route for Formation of Succinylacetone, from Maleylacetoacetate
   4-maleylacetoacetate + H+ + NADH -> NAD+ + Succinyl-Acetoacetate  (cytosol)
   Evidence: PMID 270706, 8790725, 12052898, 16448836, 7246125, 8776026

59. Formation of Vanilpyruvic Acid from Vanilalanine, EC 2.6.1.2
   3-O-methyldopa + AKG <-> glutamate + Vanilpyruvic Acid  (cytosol)
   Genes: GPT2 or GPT

60. Formation of Vanil-Lactate
   H+ + NADH + Vanilpyruvic Acid <-> NAD+ + Vanil-Lactate  (cytosol)

61. Acetylation of 3-Methoxy-Tyrosine
   acetyl-CoA + 3-O-methyldopa -> CoA + H+ + N-Acetylvanilalanine  (mitochondria)

62. 3, 4-Dihydroxyphenylethanol:NADP+ Reductase, EC 1.1.1.2
   3,4-dihydroxyphenylacetaldehyde + H+ + NADPH -> NADP+ + 3,4-Dihydroxyphenylethanol  (cytosol)
   Genes: AKR1A1
   Evidence: PMID 10797558

63. Gamma-Glutamyltransferase, EC 2.3.2.2
   H2O + 5-S-glutathionyl-L-dopa <-> glutamate + 5-S-Cysteinylglycine Dopa  (extracellular)
   Genes: GGT5
   Evidence: PMID 9195564

64. Cysteinylglycine Dipeptidase
   H2O + 5-S-Cysteinylglycine Dopa -> glycine + 5-S-cysteinyldopa  (extracellular)
   Evidence: PMID 9195564

65. Phenylacetaldehyde:NAD+ oxidoreductase, EC 1.2.1.5, 1.2.1.39
   H2O + NAD+ + phenylacetaldehyde -> 2 H+ + NADH + phenylacetate  (mitochondria)
   Genes: ALDH3B1 or ALDH3A1 or ALDH3B2 or ALDH1A3
   Evidence: PMID 15230339
   Rhea 21392; KEGG R02536; MetaNetX MNXR95743

66. Aldehyde:NADP+ oxidoreductase, EC 1.2.1.5
   2 H+ + NADPH + phenylacetate <-> H2O + NADP+ + phenylacetaldehyde  (mitochondria)
   Genes: ALDH3B1 or ALDH3A1 or ALDH3B2 or ALDH1A3
   Evidence: PMID 17379813, 18621017
   KEGG R02537; MetaNetX MNXR95742

67. iodide:hydrogen-peroxide oxidoreductase, EC 1.11.1.8
   2 H+ + H2O2 + 2 iodide -> 2 H2O + iodine  (cytosol)
   Genes: TPO
   Rhea 23336; KEGG R02810; MetaNetX MNXR104857

68. MAR08543, EC 1.11.1.8
   3-iodo-L-tyrosine + iodine -> 3,5-diiodo-L-tyrosine + H+ + iodide  (cytosol)
   Genes: TPO
   MetaNetX MNXR100792

69. MAR08544, EC 1.11.1.8
   iodine + tyrosine -> 3-iodo-L-tyrosine + H+ + iodide  (cytosol)
   Genes: TPO
   MetaNetX MNXR100795

70. MAR08533, EC 1.14.18.1
   2 2-carboxy-2,3-dihydro-5,6-dihydroxyindole + O2 -> 2 H2O + 2 L-dopachrome  (cytosol)
   Genes: TYR
   MetaNetX MNXR97753

71. MAR09733
   H+ + L-dopachrome -> CO2 + 5,6-dihydroxyindole  (cytosol)
   KEGG R03674; MetaNetX MNXR108330

72. 5,6-dihydroxyindole:oxygen oxidoreductase, EC 1.14.18.1
   O2 + 2 5,6-dihydroxyindole -> 2 H2O + 2 indole-5,6-quinone  (cytosol)
   Genes: TYR
   Rhea 33516, 33515; KEGG R04884; MetaNetX MNXR109190

73. MAR08540
   5,6-dihydroxyindole-2-carboxylate + O2 + indole-5,6-quinone -> H2O + eumelanin  (cytosol)
   MetaNetX MNXR104987

74. MAR03599
   H+ + L-dopachrome + NADH <-> 2-carboxy-2,3-dihydro-5,6-dihydroxyindole + NAD+  (cytosol)
   Evidence: PMID 11744399
   MetaNetX MNXR103828

75. L-Dopachrome Decarboxylation
   H+ + L-dopachrome -> CO2 + dopaminochrome  (cytosol)
   Evidence: PMID 23683503

76. 2, 3-Dihydro-1H-Indole-5, 6-Dione Tautomerization
   2,3-Dihydro-1H-Indole-5,6-Dione <-> dopaminochrome  (cytosol)

77. Tyrosinase: 5, 6-Dihydroxyindole Oxygen Oxidoreductase, EC 1.14.18.1
   2 dopaminochrome + O2 -> 2 H2O + 2 indole-5,6-quinone  (cytosol)
   Genes: TYR
   Evidence: PMID 24548101

78. Leukoaminochrome Autoxidation
   leukoaminochrome + O2 -> H2O2 + 2,3-Dihydro-1H-Indole-5,6-Dione  (cytosol)
   Evidence: PMID 22966478

79. Dt-Diaphorase: NADP Quinone Oxireductase
   H+ + NADPH + 2,3-Dihydro-1H-Indole-5,6-Dione -> leukoaminochrome + NADP+  (cytosol)
   Genes: NQO1
   Evidence: PMID 22966478

80. Dt-Diaphorase: NAD Quinone Oxireductase
   H+ + NADH + 2,3-Dihydro-1H-Indole-5,6-Dione -> leukoaminochrome + NAD+  (cytosol)
   Genes: NQO1
   Evidence: PMID 22966478

81. 2, 3-Dihydro-1H-Indole-5, 6-Dione Glutathione Conjugation, EC 2.5.1.18
   GSH + 2,3-Dihydro-1H-Indole-5,6-Dione <-> 4-S-Glutathionyl-5,6-Dihydroxyindoline  (cytosol)
   Genes: GSTM2
   Evidence: PMID 24548101

Genes: HMGCL, DDC, AOC1, MAOB, AOC3, AOC2, MAOA, ALDH3B1, ALDH3A1, ALDH3B2, ALDH1A3, AOX1, TPO, SULT1A1, SULT1A2, SULT1A4, SULT1A3, DUOX1, DUOX2, ADHFE1, ADH6, ADH1A, ADH7, ADH1B, ADH5, ADH4, ADH1C, TYR, TH, TYRP1, STS, UGT1A1, UGT2B10, UGT2B28, UGT2B4, UGT1A6, UGT2B7, UGT2B15, UGT2B17, UGT2B11, UGT1A5, UGT1A9, UGT1A10, UGT1A3, UGT1A7, UGT1A4, GSTK1, MPO, PRDX6, GPT2, GPT, CHPF, CHSY1, CSGALNACT1, CSGALNACT2, CHSY3, AKR1A1, GGT5, NQO1, GSTM2